1496.897 (emmamglass/PATHGENN): Lipoic acid metabolism
Organism: Clostridioides difficile
3 reactions and 4 genes.
The model file names no subsystems; reactions are grouped by the subsystem or pathway that their identifiers have in BiGG, VMH, KEGG or MetaCyc, so a group may be only a fragment of its pathway.
Gene identifiers with a prefix, such as bdo:EL88_08185, appear to be sequence matches in KEGG and can belong to other species.

- Apoprotein + Octanoyl-ACP <=> Protein N6-(octanoyl)lysine + ACP + H+ in the cytosol. octanoyl-[acp]:protein N6-octanoyltransferase (EC 2.3.1.181), encoded by bdo:EL88_08185.
- ATP + (R)-Lipoic acid => PPi + Lipoyl-AMP in the cytosol. ATP:lipoate adenylyltransferase (EC 2.7.7.63), encoded by cdf:CD630_16540 or cdf:CD630_00460 or cdf:CD630_07330.
- Lipoyl-AMP + Apoprotein <=> Protein N6-(lipoyl)lysine + AMP + 2 H+ in the cytosol. rxn07585 (EC 2.7.7.63), encoded by cdf:CD630_16540 or cdf:CD630_00460 or cdf:CD630_07330.